One subsystem of EMBL GEMs Micrococcus luteus NCTC 2665, a genome-scale metabolic model of Micrococcus luteus NCTC 2665: 3 reactions and 2 genes.
The model file names no subsystems; reactions are grouped by the subsystem or pathway that their identifiers have in BiGG, VMH, KEGG or MetaCyc, so a group may be only a fragment of its pathway.

reaction | equation | compartment | EC | gene rule | PMID
HSDx | L-Homoserine + NAD+ ⇌ L-Aspartate 4-semialdehyde + H+ + NADH | cytosol | 1.1.1.3 | WP_010079030.1 | -
L-allo-Threonine Aldolase | L-Allo-threonine → Acetaldehyde + Glycine | cytosol | 4.1.2.5 | WP_010079696.1 | -
Threonine aldolase | L-Threonine → Acetaldehyde + Glycine | cytosol | 4.1.2.5 | WP_010079696.1 | -

Subsystem: Glycine, serine, alanine, and threonine metabolism